A KEGG organism pathway
Organism: Burkholderia sp. HB1 (Prokaryotes > Bacteria > Betaproteobacteria > Burkholderia)
Derived from the reference map by orthology, which does not show that the pathway is active here.

[Reactions]
* Ethylbenzene => Styrene. Ethylbenzene <=> Styrene + 2 H+ (R05424, EC 1.14.12.12). Catalysed by naphthalene 1,2-dioxygenase ferredoxin component: AC233_10895; naphthalene 1,2-dioxygenase subunit alpha: AC233_10850, AC233_11010; naphthalene 1,2-dioxygenase ferredoxin reductase component: AC233_10920.
* Ethylbenzene => (S)-1-Phenylethanol. Ethylbenzene + Oxygen + NADH + H+ <=> (S)-1-Phenylethanol + NAD+ + H2O (R05425, EC 1.14.12.12). Catalysed by naphthalene 1,2-dioxygenase ferredoxin component: AC233_10895; naphthalene 1,2-dioxygenase subunit alpha: AC233_10850, AC233_11010; naphthalene 1,2-dioxygenase ferredoxin reductase component: AC233_10920.
* Acetophenone => 2-Hydroxyacetophenone. 2 Acetophenone + Oxygen <=> 2 2-Hydroxyacetophenone (R05427, EC 1.14.12.12). Catalysed by naphthalene 1,2-dioxygenase ferredoxin component: AC233_10895; naphthalene 1,2-dioxygenase subunit alpha: AC233_10850, AC233_11010; naphthalene 1,2-dioxygenase ferredoxin reductase component: AC233_10920.
* Benzoylacetyl-CoA => Acetyl-CoA + Benzoyl-CoA. Benzoylacetyl-CoA + CoA <=> Benzoyl-CoA + Acetyl-CoA (R05506, EC 2.3.1.16). Catalysed by acetyl-CoA acyltransferase: AC233_02120, AC233_08000.
* (S)-1-Phenylethanol => Acetophenone. (S)-1-Phenylethanol + Oxygen + NADH + H+ <=> Acetophenone + NAD+ + 2 H2O (R05426, EC 1.14.12.12). Catalysed by naphthalene 1,2-dioxygenase ferredoxin component: AC233_10895; naphthalene 1,2-dioxygenase subunit alpha: AC233_10850, AC233_11010; naphthalene 1,2-dioxygenase ferredoxin reductase component: AC233_10920.

This pathway is Ethylbenzene degradation - Burkholderia sp. HB1.
KEGG pathway buq00642
Class: Metabolism > Xenobiotics biodegradation and metabolism
